1316413.3 (emmamglass/PATHGENN): Streptomycin biosynthesis
Organism: Streptococcus salivarius
6 reactions and 9 genes.
The model file names no subsystems; reactions are grouped by the subsystem or pathway that their identifiers have in BiGG, VMH, KEGG or MetaCyc, so a group may be only a fragment of its pathway.
The model names genes by KEGG entries, such as strs:SSAL8618_04185. These are probably homologs, not this organism's own genes.

1. Hexokinase (rxn34232_c), EC 2.7.1.1, 2.7.1.2
   D-Glucose + ATP <=> D-glucose-6-phosphate + ADP + H+  (cytosol)
   Genes: strs:SSAL8618_04185 or lcr:LCRIS_00900 or lam:LA2_04665 or myl:C3E77_01360

2. Dttp:Alpha-D-Glucose-1-Phosphate Thymidylyltransferase (rxn33715_c), EC 2.7.7.24
   Glucose-1-phosphate + TTP <=> PPi + dTDPglucose  (cytosol)
   Genes: ssr:SALIVB_1259

3. Dtdp-Glucose 4,6-Dehydratase (rxn33182_c), EC 4.2.1.46
   dTDPglucose => dTDP-4-oxo-6-deoxy-D-glucose + H2O  (cytosol)
   Genes: ssr:SALIVB_1257

4. dTDP-4-dehydro-6-deoxy-D-glucose 3,5-epimerase (rxn02000_c), EC 5.1.3.13
   dTDP-4-oxo-6-deoxy-D-glucose <=> dTDP-4-oxo-L-rhamnose  (cytosol)
   Genes: ssr:SALIVB_1258

5. Dtdp-4-Dehydrorhamnose Reductase (rxn32259_c), EC 1.1.1.133
   NADPH + H+ + dTDP-4-oxo-L-rhamnose <=> dTDP-rhamnose + NADP  (cytosol)
   Genes: ssr:SALIVB_0540

6. Myo-Inositol-1(Or 4)-Monophosphatase (rxn28001_c), EC 3.1.3.25
   Inositol 3-phosphate + H2O => Phosphate + L-Inositol  (cytosol)
   Genes: ssah:HSISS4_00941

Genes: strs:SSAL8618_04185, lcr:LCRIS_00900, lam:LA2_04665, myl:C3E77_01360, ssr:SALIVB_1259, ssah:HSISS4_00941, ssr:SALIVB_1257, ssr:SALIVB_1258, ssr:SALIVB_0540